Path2Models BMID000000141904: Ubiquinone and other terpenoid-quinone biosynthesis
Organism: Ketogulonicigenium vulgare (strain Y25)
17 reactions and 16 genes.
The model assigns no subsystems; reactions are grouped by the KEGG pathway of their KEGG reaction, so a group may be only a fragment of its pathway. Arrows are two-way because the pipeline did not curate directions.

1. R06859 (MNXR60302_i), EC 2.1.1.163
   H(+) + Phylloquinone + S-adenosyl-L-homocysteine <=> S-adenosyl-L-methionine + demethylphylloquinone  (intracellular)
   Genes: EIO_2390
   KEGG R06859

2. S-adenosyl-L-methione:demethylmenaquinone methyltransferase (MNXR59755_i), EC 2.1.1.163
   H(+) + S-adenosyl-L-homocysteine + Menaquinone <=> S-adenosyl-L-methionine + 2-Demethylmenaquinone  (intracellular)
   Genes: EIO_2390
   KEGG R04993

3. R08774 (MNXR60917_i), EC 2.1.1.201
   S-adenosyl-L-homocysteine + 2-Polyprenyl-3-methyl-6-methoxy-1,4-benzoquinone <=> S-adenosyl-L-methionine + 2-Polyprenyl-6-methoxy-1,4-benzoquinone  (intracellular)
   Genes: EIO_2390
   KEGG R08774

4. R08773 (MNXR18374_i), EC 1.14.13.-
   H2O + 2-Polyprenyl-6-methoxy-1,4-benzoquinone <=> dioxygen + 2-Polyprenyl-6-methoxyphenol  (intracellular)
   Genes: EIO_1000 or EIO_2784
   KEGG R08773

5. 2-polyprenylphenol,NADPH:oxygen oxidoreductase (6-hydroxylating) (MNXR18370_i)
   H2O + NADP(+) + 2-Polyprenyl-6-hydroxyphenol <=> H(+) + dioxygen + 2-Polyprenylphenol + NADPH  (intracellular)
   Genes: EIO_2391
   KEGG R08768

6. R04987 (MNXR15867_i), EC 1.14.13.-
   3-(all-trans-octaprenyl)benzene-1,2-diol + H2O + NADP(+) <=> H(+) + 2-octaprenylphenol + dioxygen + NADPH  (intracellular)
   Genes: EIO_2391 or MetaCyc_GHQW_2391_MONOMER
   KEGG R04987

7. 3-octaprenyl-4-hydroxybenzoate carboxy-lyase (MNXR3978_i), EC 4.1.1.-
   H(+) + 4-hydroxy-3-octaprenylbenzoate <=> CO(2) + 2-octaprenylphenol  (intracellular)
   KEGG R04986

8. 4-Hydroxyphenylpyruvate:oxygen oxidoreductase (hydroxylating,decarboxylating) (MNXR120_i), EC 1.13.11.27
   CO(2) + homogentisate <=> 3-(4-hydroxyphenyl)pyruvate + dioxygen  (intracellular)
   Genes: EIO_0026 or MetaCyc_GHQW_26_MONOMER
   KEGG R02521

9. L-tyrosine:2-oxoglutarate aminotransferase (MNXR32524_i), EC 2.6.1.1, 2.6.1.5, 2.6.1.57, 2.6.1.9
   2-oxoglutarate + L-tyrosine zwitterion <=> 3-(4-hydroxyphenyl)pyruvate + L-glutamate  (intracellular)
   Genes: EIO_1187 or EIO_1890 or EIO_0914 or EIO_2209 or EIO_0503
   KEGG R00734

10. R04989 (MNXR36135_i), EC 1.14.13.-
   2-methoxy-6-(all-trans-octaprenyl)phenol + dioxygen + NADPH <=> 6-methoxy-2-octaprenyl-1,4-benzoquinone + H2O + NADP(+)  (intracellular)
   Genes: EIO_1000 or EIO_2784
   KEGG R04989

11. methyltransferase (MNXR56039_i), EC 2.1.1.163, 2.1.1.201
   H(+) + S-adenosyl-L-homocysteine + 2-Octaprenyl-3-methyl-6-methoxy-1,4-benzoquinone <=> S-adenosyl-L-methionine + 6-methoxy-2-octaprenyl-1,4-benzoquinone  (intracellular)
   Genes: EIO_2390
   KEGG R04990

12. S-adenosyl-L-methionine:3-(all-trans-octaprenyl)benzene-1,2-diol 2-O-methyltransferase (MNXR3953_i), EC 2.1.1.222, 2.1.1.64
   H(+) + 2-methoxy-6-(all-trans-octaprenyl)phenol + S-adenosyl-L-homocysteine <=> S-adenosyl-L-methionine + 3-(all-trans-octaprenyl)benzene-1,2-diol  (intracellular)
   Genes: MetaCyc_GHQW_3049_MONOMER
   KEGG R04988

13. chorismate hydroxymutase (MNXR3070_i), EC 5.4.4.2, 5.4.99.6
   chorismate(2-) <=> isochorismate(2-)  (intracellular)
   Genes: MetaCyc_GHQW_1106_MONOMER
   KEGG R01717

14. Polyisopentenylpyrolinate:4-hydroxybenzoate nonaprenyltransferase (MNXR59756_i), EC 2.5.1.-, 2.5.1.39
   H(+) + diphosphate(3-) + 4-Hydroxy-3-polyprenylbenzoate <=> 4-hydroxybenzoate + all-trans-Polyprenyl diphosphate  (intracellular)
   Genes: EIO_0577 or EIO_3028
   KEGG R05000

15. all-trans-octaprenyl-diphosphate:4-hydroxybenzoate 3-octaprenyltransferase (MNXR55621_i), EC 2.5.1.-, 2.5.1.39
   4-hydroxybenzoate + all-trans-Octaprenyl diphosphate <=> diphosphate(3-) + 4-hydroxy-3-octaprenylbenzoate  (intracellular)
   Genes: EIO_0577 or EIO_3028
   KEGG R05615

16. solanesyl-diphosphate:4-hydroxybenzoate nonaprenyltransferase (MNXR58354_i), EC 2.5.1.39
   H(+) + diphosphate(3-) + nonaprenyl-4-hydroxybenzoate <=> 4-hydroxybenzoate + Solanesyl diphosphate  (intracellular)
   KEGG R07273

17. R05616 (MNXR59898_i), EC 2.5.1.-, 2.5.1.39
   all-trans-Hexaprenyl diphosphate + 4-hydroxybenzoate <=> diphosphate(3-) + 3-hexaprenyl-4-hydroxybenzoate  (intracellular)
   KEGG R05616